HOT1A3_4OrMore_gapfill_model_SEED_model (wosnat/HOT1A3-model): Alanine, aspartate and glutamate metabolism
Organism: an organism or community that the file does not name
15 reactions and 18 genes.
The model file names no subsystems; reactions are grouped by the subsystem or pathway that their identifiers have in BiGG, VMH, KEGG or MetaCyc, so a group may be only a fragment of its pathway.

- H2O + N-Acetyl-L-aspartate <=> Acetate + L-Aspartate in the cytosol_0. N-Acetyl-L-aspartate amidohydrolase (EC 3.5.1.15), encoded by ACZ81_RS14715.
- H2O + O2 + L-Aspartate => NH3 + H2O2 + Oxaloacetate in the cytosol_0. L-Aspartic acid:oxygen oxidoreductase (deaminating) (EC 1.4.3.16, 1.4.3.2), encoded by ACZ81_RS13140.
- 2-Oxoglutarate + L-Aspartate <=> L-Glutamate + Oxaloacetate in the cytosol_0. L-Aspartate:2-oxoglutarate aminotransferase (EC 2.6.1.1), encoded by ACZ81_RS11065.
- L-Glutamine + D-fructose-6-phosphate <=> L-Glutamate + D-Glucosamine phosphate in the cytosol_0. L glutamine D fructose 6 phosphate isomerase deaminating (EC 2.6.1.16), encoded by ACZ81_RS18845.
- H2O + NAD + L-Glutamate <=> NADH + NH3 + 2-Oxoglutarate + H+ in the cytosol_0. L-Glutamate:NAD+ oxidoreductase (deaminating) (EC 1.4.1.2, 1.4.1.3, 1.4.1.4), encoded by ACZ81_RS10250.
- H2O + NADP + L-Glutamate <=> NADPH + NH3 + 2-Oxoglutarate + H+ in the cytosol_0. L-Glutamate:NADP+ oxidoreductase (deaminating) (EC 1.4.1.3, 1.4.1.4), encoded by ACZ81_RS09420.
- NADP + 2 L-Glutamate <=> NADPH + 2-Oxoglutarate + L-Glutamine + H+ in the cytosol_0. L-Glutamate:NADP+ oxidoreductase (transaminating) (EC 1.4.1.13), encoded by ACZ81_RS15340 or ACZ81_RS15345.
- H2O + ATP + L-Aspartate + L-Glutamine => PPi + AMP + L-Glutamate + 2 H+ + L-Asparagine in the cytosol_0. L-aspartate:L-glutamine amido-ligase (AMP-forming) (EC 6.3.5.4), encoded by ACZ81_RS13800 or ACZ81_RS06050.
- ATP + NH3 + L-Glutamate => ADP + Phosphate + L-Glutamine + H+ in the cytosol_0. L-Glutamate:ammonia ligase (ADP-forming) (EC 6.3.1.2), encoded by ACZ81_RS15550.
- H2O + L-Glutamine => NH3 + L-Glutamate in the cytosol_0. L-Glutamine amidohydrolase (EC 3.5.1.2, 3.5.1.38, 6.3.5.4), encoded by ACZ81_RS07085 or ACZ81_RS13670 or ACZ81_RS07090.
- L-Glutamine + 6-O-phosphonato-beta-D-fructofuranose <=> L-Glutamate + D-Glucosamine phosphate in the cytosol_0. L glutamine D fructose 6 phosphate isomerase deaminating (EC 2.6.1.16), encoded by ACZ81_RS18845.
- H2O + L-Asparagine => NH3 + L-Aspartate in the cytosol_0. L-Asparagine amidohydrolase (EC 3.5.1.1, 3.5.1.38), encoded by ACZ81_RS09275.
- ATP + L-Aspartate + Citrulline => PPi + AMP + 2 H+ + L-Argininosuccinate in the cytosol_0. L-Citrulline:L-aspartate ligase (AMP-forming) (EC 6.3.4.5), encoded by ACZ81_RS02045.
- L-Argininosuccinate <=> L-Arginine + Fumarate in the cytosol_0. 2 Nomega L argininosuccinate arginine lyase fumarate forming (EC 4.3.2.1), encoded by ACZ81_RS02040.
- H2O + NAD + L-Alanine <=> NADH + NH3 + Pyruvate + H+ in the cytosol_0. L-Alanine:NAD+ oxidoreductase (deaminating) (EC 1.4.1.1), encoded by ACZ81_RS10630.